One subsystem of 2026092.4 (emmamglass/Gardnerella_Pangenome), a genome-scale metabolic model of Bifidobacteriaceae bacterium GH005: 8 reactions and 12 genes.
The model file names no subsystems; reactions are grouped by the subsystem or pathway that their identifiers have in BiGG, VMH, KEGG or MetaCyc, so a group may be only a fragment of its pathway.
The model names genes by KEGG entries, such as tee:Tel_09965. These are probably homologs, not this organism's own genes.

1. Phenylpyruvate keto-enol-isomerase, EC 5.3.2.1
   Phenylpyruvate ⇌ enol-Phenylpyruvate  (cytosol)
   Genes: tee:Tel_09965

2. Phenylalanine Transaminase, EC 2.6.1.1, 2.6.1.5, 2.6.1.57
   L-Glutamate + Phenylpyruvate ⇌ L-Phenylalanine + 2-Oxoglutarate  (cytosol)
   Genes: gva:HMPREF0424_1220 or gva:HMPREF0424_0235

3. 2-phenylacetamide amidohydrolase, EC 3.5.1.4
   2-Phenylacetamide + H2O + H+ ⇌ NH3 + PACT  (cytosol)
   Genes: lagg:B0E33_10030 or vei:Veis_0353

4. Phenylacetate-Coa Ligase, EC 6.2.1.30
   PACT + ATP + CoA → Phenylacetyl-CoA + PPi + AMP + 2 H+  (cytosol)
   Genes: dalk:DSCA_28400 or dov:DSCO28_35770 or dwd:DSCW_47150 or dba:Dbac_1405

5. trans-Cinnamate,NADH:oxygen oxidoreductase (2,3-hydroxylating), EC 1.14.12.19
   (E)-Cinnamate + NADH + O2 + H+ → cis-3-(3-Carboxyethenyl)-3,5-cyclohexadiene-1,2-diol + NAD  (cytosol)
   Genes: soh:D1869_14870

6. 3-phenylpropanoate,NADH:oxygen oxidoreductase (2,3-hydroxylating), EC 1.14.12.19
   Phenylpropanoate + NADH + O2 + H+ → cis-3-(3-carboxyethyl)-3,5-cyclohexadiene-1,2-diol + NAD  (cytosol)
   Genes: soh:D1869_14870

7. Acetaldehyde Dehydrogenase (Acetylating), EC 1.2.1.10
   Acetaldehyde + NAD + CoA ⇌ NADH + Acetyl-CoA + H+  (cytosol)
   Genes: gva:HMPREF0424_0254

8. N-Benzoylglycine amidohydrolase, EC 3.5.1.32
   Hippurate + H2O ⇌ Glycine + Benzoate  (cytosol)
   Genes: bstg:WT74_21855

Genes: tee:Tel_09965, gva:HMPREF0424_1220, gva:HMPREF0424_0235, dalk:DSCA_28400, dov:DSCO28_35770, dwd:DSCW_47150, dba:Dbac_1405, lagg:B0E33_10030, vei:Veis_0353, soh:D1869_14870, gva:HMPREF0424_0254, bstg:WT74_21855

Subsystem: Phenylalanine metabolism